A KEGG organism pathway
Organism: Corynebacterium argentoratense (Prokaryotes > Bacteria > Actinomycetota > Corynebacterium)
Genes are placed on KEGG's reference pathway by orthology. The organism may not use every step.

[Reaction sequence 1 (genes listed for only part of it)]
1. trans-Cinnamate => cis-3-(3-Carboxyethenyl)-3,5-cyclohexadiene-1,2-diol. trans-Cinnamate + Oxygen + NADH + H+ <=> cis-3-(3-Carboxyethenyl)-3,5-cyclohexadiene-1,2-diol + NAD+ (R06783, EC 1.14.12.19). Catalysed by 3-phenylpropionate/trans-cinnamate dioxygenase ferredoxin reductase component: CARG_03220; 3-phenylpropionate/trans-cinnamate dioxygenase subunit alpha: CARG_03210, CARG_03270; 3-phenylpropionate/trans-cinnamate dioxygenase ferredoxin component: CARG_03215.
2. cis-3-(3-Carboxyethenyl)-3,5-cyclohexadiene-1,2-diol => trans-2,3-Dihydroxycinnamate. cis-3-(3-Carboxyethenyl)-3,5-cyclohexadiene-1,2-diol + NAD+ <=> trans-2,3-Dihydroxycinnamate + NADH + H+ (R06785, EC 1.3.1.87). Catalysed by 2,3-dihydroxy-2,3-dihydrophenylpropionate dehydrogenase: CARG_03230.
3. From the substrate of step 1: trans-Cinnamate => trans-3-Hydroxycinnamate. Reaction R06781. No gene is listed for this step.
4. trans-3-Hydroxycinnamate => trans-2,3-Dihydroxycinnamate. Reaction R06787. No gene is listed for this step.
5. trans-2,3-Dihydroxycinnamate => 2-Hydroxy-6-ketononatrienedioate. trans-2,3-Dihydroxycinnamate + Oxygen <=> 2-Hydroxy-6-ketononatrienedioate (R06788, EC 1.13.11.16). Catalysed by 2,3-dihydroxyphenylpropionate 1,2-dioxygenase: CARG_03190.
6. 2-Hydroxy-6-ketononatrienedioate => 2-Hydroxy-2,4-pentadienoate. 2-Hydroxy-6-ketononatrienedioate + H2O <=> 2-Hydroxy-2,4-pentadienoate + Fumarate (R06789, EC 3.7.1.14). Catalysed by 2-hydroxy-6-oxonona-2,4-dienedioate hydrolase: CARG_03185.
7. 2-Hydroxy-2,4-pentadienoate => 4-Hydroxy-2-oxopentanoate. 2-Hydroxy-2,4-pentadienoate + H2O <=> 4-Hydroxy-2-oxopentanoate (R02601, EC 4.2.1.80). Catalysed by 2-keto-4-pentenoate hydratase: CARG_03195.
8. 4-Hydroxy-2-oxopentanoate => Acetaldehyde. Acetaldehyde + Pyruvate <=> 4-Hydroxy-2-oxopentanoate (R00750, EC 4.1.3.39). Catalysed by 4-hydroxy 2-oxovalerate aldolase: CARG_03205.
9. Acetaldehyde => Acetyl-CoA. Acetaldehyde + CoA + NAD+ <=> Acetyl-CoA + NADH + H+ (R00228, EC 1.2.1.10). Catalysed by acetaldehyde dehydrogenase: CARG_03200.

[Further reactions]
2-Hydroxy-5-carboxymethylmuconate semialdehyde => 5-Carboxymethyl-2-hydroxymuconate. 2-Hydroxy-5-carboxymethylmuconate semialdehyde + NAD+ + H2O <=> 5-Carboxymethyl-2-hydroxymuconate + NADH + H+ (R04418, EC 1.2.1.60). Catalysed by 5-carboxymethyl-2-hydroxymuconic-semialdehyde dehydrogenase: CARG_02955.
Succinate + 2-Hydroxy-2,4-pentadienoate => 2-Hydroxy-6-oxonona-2,4-diene-1,9-dioate. 2-Hydroxy-2,4-pentadienoate + Succinate <=> 2-Hydroxy-6-oxonona-2,4-diene-1,9-dioate + H2O (R02603, EC 3.7.1.14). Catalysed by 2-hydroxy-6-oxonona-2,4-dienedioate hydrolase: CARG_03185.
3-(2,3-Dihydroxyphenyl)propanoate => 2-Hydroxy-6-oxonona-2,4-diene-1,9-dioate. 3-(2,3-Dihydroxyphenyl)propanoate + Oxygen <=> 2-Hydroxy-6-oxonona-2,4-diene-1,9-dioate (R04376, EC 1.13.11.16). Catalysed by 2,3-dihydroxyphenylpropionate 1,2-dioxygenase: CARG_03190.
Phenylpropanoate => cis-3-(Carboxy-ethyl)-3,5-cyclo-hexadiene-1,2-diol. Phenylpropanoate + Oxygen + NADH + H+ <=> cis-3-(Carboxy-ethyl)-3,5-cyclo-hexadiene-1,2-diol + NAD+ (R06782, EC 1.14.12.19). Catalysed by 3-phenylpropionate/trans-cinnamate dioxygenase ferredoxin reductase component: CARG_03220; 3-phenylpropionate/trans-cinnamate dioxygenase subunit alpha: CARG_03210, CARG_03270; 3-phenylpropionate/trans-cinnamate dioxygenase ferredoxin component: CARG_03215.
cis-3-(Carboxy-ethyl)-3,5-cyclo-hexadiene-1,2-diol => 3-(2,3-Dihydroxyphenyl)propanoate. cis-3-(Carboxy-ethyl)-3,5-cyclo-hexadiene-1,2-diol + NAD+ <=> 3-(2,3-Dihydroxyphenyl)propanoate + NADH + H+ (R06784, EC 1.3.1.87). Catalysed by 2,3-dihydroxy-2,3-dihydrophenylpropionate dehydrogenase: CARG_03230.

Name of this pathway: Degradation of aromatic compounds - Corynebacterium argentoratense
KEGG pathway caz01220
Class: Pathway map
